Iron uptake and metabolism in an organism or community that the file does not name
Subsystem of P1_G5 (Mvgnu/glyclact), a genome-scale metabolic model of an organism or community that the file does not name. It holds 13 reactions and 13 genes.
The model file names no subsystems; reactions are grouped by the subsystem or pathway that their identifiers have in BiGG, VMH, KEGG or MetaCyc, so a group may be only a fragment of its pathway.

- 2-Oxoglutarate + L-Aspartate + O2 => Erythro 3 HydroxyL aspartate + CO2 + Succinate in the cytosol. L Aspartate 3 hydroxylase, no gene assigned.
- L-2,4-Diaminobutanoate + Erythro 3 HydroxyL aspartate + L-Aspartate + Glycine + N5 hydroxyL ornithine + Ornithine + L-Serine + H+ => Ferribactin Pputida KT2440 specific + 6 H2O in the cytosol. Ferribactin synthase  P putida specific, encoded by IMGEGHBA_02131.
- Iron(III) chelated carboxymycobactin T (R=8 carbon, final carbon is carboxyl group) [extracellular space] + H+ [periplasm] => Iron(III) chelated carboxymycobactin T (R=8 carbon, final carbon is carboxyl group) [periplasm] + H+ [cytosol]. Carboxymycobactin transport via ton system  extracellular, encoded by IMGEGHBA_04146 and IMGEGHBA_04147 and IMGEGHBA_04522.
- ATP [cytosol] + Iron(III) chelated carboxymycobactin T (R=8 carbon, final carbon is carboxyl group) [periplasm] + H2O [cytosol] => ADP [cytosol] + Iron(III) chelated carboxymycobactin T (R=8 carbon, final carbon is carboxyl group) [cytosol] + H+ [cytosol] + Phosphate [cytosol]. Carboxymycobactin transport via ABC system  periplasm, encoded by IMGEGHBA_03043 and IMGEGHBA_03044 and IMGEGHBA_03045.
- Carboxymycobactin T (R=8 carbon, final carbon is carboxyl group) [cytosol] + H+ [periplasm] => Carboxymycobactin T (R=8 carbon, final carbon is carboxyl group) [periplasm] + H+ [cytosol]. Carboxymycobactin secretion  to periplasm, no gene assigned.
- Carboxymycobactin T (R=8 carbon, final carbon is carboxyl group) [periplasm] + H+ [periplasm] => Carboxymycobactin T (R=8 carbon, final carbon is carboxyl group) [extracellular space] + H+ [cytosol]. Carboxymycobactin secretion  to extracellular, no gene assigned.
- ATP [cytosol] + Fe(III)dicitrate [periplasm] + H2O [cytosol] => ADP [cytosol] + Fe(III)dicitrate [cytosol] + H+ [cytosol] + Phosphate [cytosol]. Iron transport from ferric dicitrate via ABC system  periplasm, encoded by IMGEGHBA_03043 and IMGEGHBA_03044 and IMGEGHBA_03045.
- 2 Fe(III)dicitrate + Reduced FMN => 4 Citrate + 2 Fe2+ + FMN C17H19N4O9P + 2 H+ in the cytosol. Ferric dicitrate reductase  fmn, encoded by IMGEGHBA_01818.
- Nicotinamide adenine dinucleotide - reduced + O2 + Ornithine => H2O + N5 hydroxyL ornithine + Nicotinamide adenine dinucleotide in the cytosol. L ornithine 5 monooxygenase, no gene assigned.
- Ferribactin Pputida KT2440 specific => Pyoverdine precursor I in the periplasm. Pyoverdine maduration I, encoded by IMGEGHBA_03689.
- Pyoverdine precursor I => Pyoverdine P putida specific in the periplasm. Pyoverdine maduration 2, encoded by IMGEGHBA_00321.
- ATP [cytosol] + H2O [cytosol] + Pyoverdine P putida specific [periplasm] => ADP [cytosol] + H+ [cytosol] + Phosphate [cytosol] + Pyoverdine P putida specific [extracellular space]. Pyoverdine export system, encoded by IMGEGHBA_03465 and IMGEGHBA_04149 and IMGEGHBA_04150.
- Iron (Fe3+) + Pyoverdine P putida specific <=> Ferrypyoverdine P putida KT2440 specific in the extracellular space. Ferripyoverdine complex formation  P putida KT2440 specific, spontaneous (no gene).

Genes: IMGEGHBA_03043, IMGEGHBA_03044, IMGEGHBA_03045, IMGEGHBA_04146, IMGEGHBA_04147, IMGEGHBA_04522, IMGEGHBA_02131, IMGEGHBA_01818, IMGEGHBA_03465, IMGEGHBA_04149, IMGEGHBA_04150, IMGEGHBA_03689, IMGEGHBA_00321